# Oxidative phosphorylation - Haemophilus influenzae PittGG (nontypeable)
KEGG pathway hiq00190
Organism: Haemophilus influenzae PittGG (nontypeable) (Prokaryotes > Bacteria > other Gammaproteobacteria > Haemophilus)
Projected from a reference pathway through KEGG orthologs, so not all of it need apply to this organism.
Only part of this genome's gene assignments is listed here.
Class: Metabolism > Energy metabolism

[Reactions]
Succinate + Quinone => Fumarate + Hydroquinone. Quinone + Succinate <=> Hydroquinone + Fumarate (R02164, EC 1.3.5.1). Catalysed by succinate dehydrogenase iron-sulfur subunit: CGSHiGG_07675; succinate dehydrogenase subunit C: CGSHiGG_07670.

[Other genes on the map]
CGSHiGG_09010: ATP-dependent RNA helicase HrpA [K00425; EC 7.1.1.7]
CGSHiGG_09005: probable cytochrome oxidase subunit II [K00426; EC 7.1.1.7]
CGSHiGG_03215: inorganic pyrophosphatase [K01507; EC 3.6.1.1]
CGSHiGG_05680: F0F1 ATP synthase subunit A [K02108]
CGSHiGG_05675: F0F1 ATP synthase subunit C [K02110]
CGSHiGG_05660: F0F1 ATP synthase subunit alpha [K02111; EC 7.1.2.2, 7.2.2.1]
CGSHiGG_05650: F0F1 ATP synthase subunit beta [K02112; EC 7.1.2.2, 7.2.2.1]
atpC (CGSHiGG_05645): F-type H+-transporting ATPase subunit epsilon [K02114]

[Modules complete in this genome]
F-type ATPase, prokaryotes and chloroplasts (M00157)
